One subsystem of 2014_05_05_model (marichards/methanococcus), a genome-scale metabolic model of Methanococcus maripaludis S2: 3 reactions and 4 genes.
The model file names no subsystems; reactions are grouped by the subsystem or pathway that their identifiers have in BiGG, VMH, KEGG or MetaCyc, so a group may be only a fragment of its pathway.

1. reduced ferredoxin:dinitrogen oxidoreductase (ATP-hydrolysing), EC 1.18.6.1
   16 H2O + 16 ATP + 8 Reducedferredoxin + N2 <-> 6 H + 16 Phosphate + 16 ADP + 2 NH3 + 8 Oxidizedferredoxin + H2  (cytosol)
   Genes: fig|267377.1.peg.856 or fig|267377.1.peg.853 or fig|267377.1.peg.857

2. carbamate hydro-lyase, EC 3.5.1.110, 4.2.1.104
   2 H + Carbamate <-> CO2 + NH3  (cytosol)
   Genes: unknown gene

3. Carbonic acid hydro-lyase, EC 4.2.1.1
   CO2 + H2O -> H + H2CO3  (cytosol)
   Genes: fig|267377.1.peg.1299

Genes: fig|267377.1.peg.856, fig|267377.1.peg.853, fig|267377.1.peg.857, fig|267377.1.peg.1299

Subsystem: Nitrogen metabolism